Cardiolipin Biosynthesis CL(a-13:0/i-12:0/a-25:0/i-14:0)[rac] (SMP0375579)

Organism: Homo sapiens
Category: Metabolite Pathway / Metabolic

Summary:
Cardiolipin (CL) is an important component of the inner mitochondrial membrane where it constitutes about 20% of the total lipid composition. It is essential for the optimal function of numerous enzymes that are involved in mitochondrial energy metabolism (Wikipedia). Cardiolipin biosynthesis occurs mainly in the mitochondria, but there also exists an alternative synthesis route for CDP-diacylglycerol that takes place in the endoplasmic reticulum. This second route may supplement this pathway. All membrane-localized enzymes are coloured dark green in the image. First, dihydroxyacetone phosphate (or glycerone phosphate) from glycolysis is used by the cytosolic enzyme glycerol-3-phosphate dehydrogenase [NAD(+)] to synthesize sn-glycerol 3-phosphate. Second, the mitochondrial outer membrane enzyme glycerol-3-phosphate acyltransferase esterifies an acyl-group to the sn-1 position of sn-glycerol 3-phosphate to form 1-acyl-sn-glycerol 3-phosphate (lysophosphatidic acid or LPA). Third, the enzyme 1-acyl-sn-glycerol-3-phosphate acyltransferase converts LPA into phosphatidic acid (PA or 1,2-diacyl-sn-glycerol 3-phosphate) by esterifying an acyl-group to the sn-2 position of the glycerol backbone. PA is then transferred to the inner mitochondrial membrane to continue cardiolipin synthesis. Fourth, magnesium-dependent phosphatidate cytidylyltransferase catalyzes the conversion of PA into CDP-diacylglycerol. Fifth, CDP-diacylglycerol--glycerol-3-phosphate 3-phosphatidyltransferase synthesizes phosphatidylglycerophosphate (PGP). Sixth, phosphatidylglycerophosphatase and protein-tyrosine phosphatase dephosphorylates PGP to form phosphatidylglycerol (PG). Last, cardiolipin synthase catalyzes the synthesis of cardiolipin by transferring a phosphatidyl group from a second CDP-diacylglycerol to PG. It requires a divalent metal cation cofactor.

Proteins:
Glycerol-3-phosphate dehydrogenase [NAD(+)], cytoplasmic (GPD1, P21695); 1-Acyl-sn-glycerol-3-phosphate acyltransferase epsilon (AGPAT5, Q9NUQ2); Phosphatidate cytidylyltransferase 2 (CDS2, O95674); CDP-diacylglycerol--glycerol-3-phosphate 3-phosphatidyltransferase, mitochondrial (PGS1, Q32NB8); Phosphatidylglycerophosphatase and protein-tyrosine phosphatase 1 (PTPMT1, Q8WUK0); Cardiolipin synthase (CRLS1, Q9UJA2); Glycerol-3-phosphate acyltransferase

Genes in the diagram:
GPAM

Metabolites:
Anteisotridecanoyl-CoA; CDP-DG(a-13:0/i-12:0); CDP-DG(a-25:0/i-14:0); Coenzyme A; Cytidine monophosphate; Cytidine triphosphate; Dihydroxyacetone phosphate; Glycerol 3-phosphate; Hydrogen Ion; Isododecanoyl-CoA; LysoPA(a-13:0/0:0); NAD; NADH; PA(a-13:0/i-12:0); PG(16:0/16:0); PGP(a-13:0/i-12:0); Phosphate; Pyrophosphate; Water

Reactions among these elements:
1. Dihydroxyacetone phosphate + NADH => Glycerol 3-phosphate + NAD; catalysed by Glycerol-3-phosphate dehydrogenase [NAD(+)], cytoplasmic (GPD1)
2. Anteisotridecanoyl-CoA + Glycerol 3-phosphate => Coenzyme A + LysoPA(a-13:0/0:0); catalysed by Glycerol-3-phosphate acyltransferase (GPAM)
3. LysoPA(a-13:0/0:0) + Isododecanoyl-CoA => PA(a-13:0/i-12:0) + Coenzyme A; catalysed by 1-Acyl-sn-glycerol-3-phosphate acyltransferase epsilon (AGPAT5)
4. Cytidine triphosphate + PA(a-13:0/i-12:0) => Pyrophosphate + CDP-DG(a-13:0/i-12:0); catalysed by Phosphatidate cytidylyltransferase 2 (CDS2)
5. CDP-DG(a-13:0/i-12:0) + Glycerol 3-phosphate => PGP(a-13:0/i-12:0) + Cytidine monophosphate; catalysed by CDP-diacylglycerol--glycerol-3-phosphate 3-phosphatidyltransferase, mitochondrial (PGS1)

References:
PMID 16678169, PMID 21173190, PMID 22409430, PMID 18238778, PMID 16460752, PMID 24549054, PMID 7772607, PMID 14702039, PMID 17974005